Anaplerotic Reactions in Klebsiella pneumoniae strain KP5649
Subsystem of iYL1228 strain model KP5649, a genome-scale metabolic model of Klebsiella pneumoniae strain KP5649. It holds 8 reactions and 9 genes.

reaction | equation | compartment | EC | gene rule | PMID
Isocitrate lyase | Isocitrate -> Glyoxylate + Succinate | cytosol | 4.1.3.1 | aceA [KPN_04396] | -
Malate synthase | Acetyl-CoA + Glyoxylate + H2O -> CoA + H+ + L-Malate | cytosol | 2.3.3.9 | aceB [KPN_04395] | -
Malic enzyme (NAD) | L-Malate + NAD+ -> CO2 + NADH + Pyruvate | cytosol | 1.1.1.38, 1.1.1.39 | sfcA [KPN_01847] | -
Malic enzyme (NADP) | L-Malate + NADP+ -> CO2 + NADPH + Pyruvate | cytosol | 1.1.1.40 | maeB [KPN_02797] | -
Inorganic diphosphatase | H2O + Diphosphate -> H+ + 2 Phosphate | cytosol | 3.6.1.1 | ppa [KPN_04621] or surE [KPN_03106] or ppx [KPN_02827] | -
Inorganic triphosphatase | H2O + Inorganic triphosphate -> H+ + Phosphate + Diphosphate | cytosol | 3.6.1.25 | ppx [KPN_02827] or surE [KPN_03106] | -
Phosphoenolpyruvate carboxylase | CO2 + H2O + Phosphoenolpyruvate -> H+ + Oxaloacetate + Phosphate | cytosol | 4.1.1.31 | ppc [KPN_04245] | -
Phosphoenolpyruvate carboxykinase | ATP C10H12N5O13P3 + Oxaloacetate -> ADP C10H12N5O10P2 + CO2 + Phosphoenolpyruvate | cytosol | 4.1.1.49 | pckA [KPN_03773] | -

Genes: aceA, aceB, sfcA, maeB, ppa, surE, ppx, ppc, pckA